Reactions with no subsystem in Streptococcus suis (strain P1/7) (part 3 of 3)
Subsystem of Path2Models BMID000000141816, a genome-scale metabolic model of Streptococcus suis (strain P1/7). It holds 488 reactions and 302 genes.

reaction | equation | compartment | EC | gene rule | PMID
MNXR37937_i | glycerone + D-glyceraldehyde 3-phosphate <-> beta-D-fructofuranose 6-phosphate(2-) | intracellular | 4.1.2.- | MetaCyc_GJDS_716_MONOMER | -
MNXR37417_i | H(+) + ADP + beta-D-fructofuranose 6-phosphate(2-) <-> keto-D-fructose + ATP | intracellular | 2.7.1.4 | MetaCyc_GJDS_1667_MONOMER | -
MNXR37072_i | H2O + cystine zwitterion <-> NH4(+) + pyruvate + 3-disulfanyl-L-alanine zwitterion | intracellular | 4.4.1.- | MetaCyc_GJDS_776_MONOMER | -
RXN-14033 | alpha-aminobutyric acid + H2O <-> 2-oxobutanoate + NH4(+) + 2 H(+) | intracellular | - | MetaCyc_GJDS_776_MONOMER | -
MNXR5580_i | NH4(+) + 2-oxobutanoate <-> L-homoserine zwitterion | intracellular | 4.4.1.1 | MetaCyc_GJDS_776_MONOMER | -
MNXR15065_i: R02508 | H(+) + succinate(2-) + cystathionine <-> L-cysteine zwitterion + O-succinyl-L-homoserinate(1-) | intracellular | 2.5.1.48 | SSU1376 | -
MNXR21031_i | (5-hydroxyindol-3-yl)acetaldehyde + L-cysteine zwitterion <-> 5-hydroxyindole thiazolidine carboxylate + H2O | intracellular | - | - | -
MNXR49832_i | L-cysteine zwitterion + a [ThiI sulfur-carrier protein]-L-cysteine <-> a [ThiI sulfur-carrier protein]-S-sulfanylcysteine + L-alanine zwitterion | intracellular | 2.8.1.7 | MetaCyc_GJDS_969_MONOMER or MetaCyc_GJDS_1719_MONOMER | -
MNXR24016_i | a ThiI sulfur-carrier protein + AMP + a thiocarboxy-adenylated-[ThiS-Protein] <-> a [ThiI sulfur-carrier protein]-S-sulfanylcysteine + a carboxy-adenylated-[ThiS sulfur-carrier protein] | intracellular | - | - | -
MNXR24160_i | L-cysteine zwitterion + an L-cysteine desulfurase <-> L-alanine zwitterion + an [L-cysteine desulfurase]-S-sulfanyl-L-cysteine | intracellular | 2.8.1.7 | MetaCyc_GJDS_969_MONOMER or MetaCyc_GJDS_1719_MONOMER | -
MNXR49618_i | an L-cysteine desulfurase + S-sulfanyl-[acceptor] <-> an [L-cysteine desulfurase]-S-sulfanyl-L-cysteine + a sulfur acceptor | intracellular | - | MetaCyc_GJDS_969_MONOMER or MetaCyc_GJDS_1719_MONOMER | -
MNXR62633_i | H(+) + L-cysteine zwitterion + a sulfur acceptor <-> L-alanine zwitterion + S-sulfanyl-[acceptor] | intracellular | 2.8.1.7 | MetaCyc_GJDS_969_MONOMER or MetaCyc_GJDS_1719_MONOMER | -
MNXR20243_i | O-phosphonato-L-homoserine(2-) + L-cysteine zwitterion <-> L-cystathionine dizwitterion + phosphate | intracellular | 2.5.1.- | MetaCyc_GJDS_1426_MONOMER | -
MNXR52112_i | succinate(2-) + a menaquinone <-> a menaquinol + fumarate(2-) | intracellular | 1.3.5.4 | MetaCyc_GJDS_1986_MONOMER | -
MNXR63934_i | protoporphyrinogen(2-) + 3 a menaquinone <-> 3 a menaquinol + Protoporphyrin | intracellular | 1.3.5.3 | - | -
MNXR22505_i | L-canavanine + fumarate(2-) <-> canavaninosuccinate | intracellular | 4.3.2.1 | MetaCyc_GJDS_1858_MONOMER | -
MNXR36760_i | an oxidized electron-transfer flavoprotein + 2-methylbutanoyl-CoA <-> a reduced electron-transfer flavoprotein + 2-methylbut-2-enoyl-CoA | intracellular | 1.3.8.5 | - | -
MNXR20180_i | crotonoyl-CoA(4-) + a reduced electron-transfer flavoprotein <-> an oxidized electron-transfer flavoprotein + butanoyl-CoA | intracellular | 1.3.8.1 | - | -
MNXR61623_i | acetoacetate + butanoyl-CoA <-> butyrate + acetoacetyl-CoA | intracellular | 2.8.3.9 | - | -
MNXR63284_i | H(+) + NADPH + acetoacetyl-CoA <-> (R)-3-hydroxybutanoyl-CoA(4-) + NADP(+) | intracellular | 1.1.1.36 | MetaCyc_GJDS_1653_MONOMER | -
MNXR24381_i | a (1'-hydroxy-3',5'-dioxo-2'-(3''-oxobutanoyl)cyclohexyl)-3,5-dioxohexanethioate-[PKS-acp] + NADPH <-> a (1',5'-dihydroxy-3'-oxo-2'-(3''-oxobutanoyl)cyclohexyl)-3,5-dioxohexanethioate-[PKS-acp] + NADP(+) | intracellular | 1.3.1.- | MetaCyc_GJDS_1476_MONOMER or MetaCyc_GJDS_1978_MONOMER | -
MNXR7181_i: D-Gluconate:NADP+ 5-oxidoreductase | H(+) + NADPH + 5-dehydro-D-gluconate <-> D-gluconate + NADP(+) | intracellular | 1.1.1.69 | MetaCyc_GJDS_1110_MONOMER | -
MNXR5632_i | H(+) + oxalatosuccinate(3-) + NADPH <-> D-threo-isocitrate(3-) + NADP(+) | intracellular | 1.1.1.-, 1.1.1.42 | MetaCyc_GJDS_1086_MONOMER | -
MNXR444_i | H2O + cis-aconitate(3-) <-> D-threo-isocitrate(3-) | intracellular | 4.2.1.3 | MetaCyc_GJDS_1088_MONOMER | -
RXN-14047 | citrate <-> D-threo-isocitrate(3-) | intracellular | - | MetaCyc_GJDS_1088_MONOMER | -
MNXR3146_i | H(+) + (S)-2-hydroxy-2-ethyl-3-oxobutanoate + NADPH <-> (2R,3R)-2,3-dihydroxy-3-methylpentanoate + NADP(+) | intracellular | 1.1.1.86 | MetaCyc_GJDS_1730_MONOMER | -
RXN-14014 | (4S)-4-hydroxy-2,3,4,5-tetrahydro-(2S)-dipicolinate + NADPH + H(+) <-> (S)-2,3,4,5-tetrahydrodipicolinate(2-) + NADP(+) + H2O | intracellular | - | MetaCyc_GJDS_823_MONOMER | -
MNXR2261_i: reduced-riboflavin:NADP+ oxidoreductase | 2 H(+) + riboflavin + NADPH <-> H(+) + reduced riboflavin + NADP(+) | intracellular | 1.5.1.30, 1.5.1.41 | MetaCyc_GJDS_618_MONOMER | -
MNXR19616_i | H(+) + NADPH + a 3-oxoacyl-[acp] <-> NADP(+) + a (3R)-3-hydroxyacyl-[acyl-carrier protein] | intracellular | 1.1.1.100 | - | -
MNXR19611_i | H2O + a trans-2-enoyl-[acyl-carrier protein] <-> a (3R)-3-hydroxyacyl-[acyl-carrier protein] | intracellular | 4.2.1.59 | - | -
MNXR63891_i | 2-amino-3-hydroxybutanoic acid <-> glycine + acetaldehyde | intracellular | 4.1.2.5 | MetaCyc_GJDS_846_MONOMER | -
RXN-13805 | hexadecanedioyl-CoA: C37H60N7O19P3S + sn-glycerol 3-phosphate(2-) <-> CoA + 1-C16:0-DCA-2-LPA: C19H35O9P | intracellular | - | MetaCyc_GJDS_43_MONOMER or MetaCyc_GJDS_757_MONOMER | -
MNXR61130_i: acyl-ACP:sn-glycerol-3-phosphate 1-O-acyltransferase | sn-glycerol 3-phosphate(2-) + acyl-[acyl-carrier protein] <-> 1-acyl-sn-glycerol 3-phosphate + holo-[acyl-carrier protein] | intracellular | 2.3.1.15 | MetaCyc_GJDS_43_MONOMER or MetaCyc_GJDS_757_MONOMER | -
MNXR36854_i | H2O + an oleoyl-[acp] <-> oleate + holo-[acyl-carrier protein] | intracellular | 3.1.2.14 | - | -
MNXR63856_i | sn-glycerol 1-phosphate(2-) + a diacylglycerol prolipoprotein <-> a prolipoprotein + sn-glycerol 3-phosphate(2-) | intracellular | - | MetaCyc_GJDS_1468_MONOMER | -
MNXR22800_i | 2 a biotinylated [BCCP monomer] <-> a biotinylated [BCCP dimer] | intracellular | - | - | -
MNXR62346_i | H2O + peptidoglycan <-> H(+) + a deacetylated peptidoglycan + acetate | intracellular | 3.5.1.104 | MetaCyc_GJDS_1497_MONOMER | -
MNXR18591_i: R09093 | (6R)-5,10-methylenetetrahydrofolate + H2O <-> formaldehyde + (6S)-5,6,7,8-tetrahydrofolate | intracellular | - | - | -
MNXR62026_i | (6S)-5,6,7,8-tetrahydrofolate + N-formylmethionyl-tRNA(fMet) <-> 10-formyltetrahydrofolate(2-) + L-methionyl-tRNA(fMet) | intracellular | 2.1.2.9 | MetaCyc_GJDS_423_MONOMER | -
MNXR61525_i | undecaprenyldiphosphonato-N-acetyl-(N-acetylglucosaminyl)muramoyl-L-alanyl-gamma-D-glutamyl-L-lysyl-D-alanyl-D-alanine + peptidoglycan <-> peptidoglycan + Undecaprenyl diphosphate | intracellular | 2.4.1.129 | - | -
MNXR63920_i | H(+) + a peptidoglycan dimer (meso-diaminopimelate containing) + Undecaprenyl diphosphate <-> 2 N-acetylmuramoyl-L-alanyl-D-glutamyl-meso-2,6-diaminopimelyl-D-alanyl-D-alanine-diphosphoundecaprenyl-N-acetylglucosamine | intracellular | 2.4.1.129 | MetaCyc_GJDS_1597_MONOMER | -
MNXR62357_i | H(+) + a peptidoglycan dimer (E. faeciums) + Undecaprenyl diphosphate <-> 2 N-acetylmuramoyl-L-alanyl-D-isoglutaminyl-N-(β-D-asparaginyl)-L-lysyl-D-alanyl-D-alanine-diphosphoundecaprenyl-N-acetylglucosamine | intracellular | 2.4.1.129 | - | -
MNXR62356_i | H(+) + a peptidoglycan tetramer with L,D cross-links (L-lys-D-Asn-L-Lys) + 4 D-alanine zwitterion + Undecaprenyl diphosphate <-> 2 a peptidoglycan dimer (tetrapeptide) + 3 H2O | intracellular | 3.4.16.- | - | -
MNXR62348_i | a peptidoglycan dimer (meso-diaminopimelate containing) + 2 H2O <-> a peptidoglycan with D,D cross-links (meso-diaminopimelate containing) + 2 D-alanine zwitterion + Undecaprenyl diphosphate | intracellular | 3.4.16.4 | MetaCyc_GJDS_746_MONOMER or MetaCyc_GJDS_1715_MONOMER | -
MNXR21182_i | 4 H2O + 2 a peptidoglycan dimer (mycobacteria) <-> H(+) + a peptidoglycan with D,D cross-links (mycobacteria) + 4 D-alanine zwitterion + ω, mono-trans,octa-cis-decaprenyl diphosphate | intracellular | - | MetaCyc_GJDS_1827_MONOMER | -
MNXR21372_i | H(+) + ω, mono-trans,octa-cis-decaprenyl diphosphate + a peptidoglycan dimer (mycobacteria) <-> 2 N-acetylglucosamine--N-acetylmuramyl-(pentapeptide) pyrophosphoryl-decaprenol | intracellular | 2.4.1.- | MetaCyc_GJDS_1827_MONOMER | -
MNXR62270_i | H(+) + N-acetylglucosamine--N-acetylmuramyl-(pentapeptide) pyrophosphoryl-decaprenol + UDP <-> N-acetylmuramoyl-pentapeptide-diphospho-decaprenol + UDP-N-acetyl-alpha-D-glucosamine(2-) | intracellular | 2.4.1.227 | MetaCyc_GJDS_485_MONOMER | -
MNXR62269_i | UDP-N-acetylmuramoyl-L-alanyl-D-glutamyl-6-carboxy-L-lysyl-D-alanyl-D-alanine + trans,octacis-decaprenyl phosphate <-> N-acetylmuramoyl-pentapeptide-diphospho-decaprenol + UMP(2-) | intracellular | 2.7.8.- | MetaCyc_GJDS_1596_MONOMER | -
RXN-14025 | UMP(2-) + H2O <-> uridine + phosphate | intracellular | - | MetaCyc_GJDS_912_MONOMER or MetaCyc_GJDS_1372_MONOMER | -
MNXR37391_i | ditrans,octacis-undecaprenyl phosphate + UDP-N-acetylmuramoyl-L-alanyl-γ-D-glutamyl-L-lysyl-D-alanine <-> N-acetylmuramoyl-L-alanyl-γ-D-glutamyl-L-lysyl- D-alanyl-diphosphoundecaprenol + UMP(2-) | intracellular | 2.7.8.13 | MetaCyc_GJDS_1596_MONOMER | -
MNXR62354_i | H(+) + N-acetylmuramoyl-L-alanyl-D-glutamyl-L-lysyl-D-alanine-diphosphoundecaprenyl-N-acetylglucosamine + UDP <-> N-acetylmuramoyl-L-alanyl-γ-D-glutamyl-L-lysyl- D-alanyl-diphosphoundecaprenol + UDP-N-acetyl-alpha-D-glucosamine(2-) | intracellular | 2.4.1.227 | - | -
MNXR36198_i | UDP-N-acetylmuramoyl-L-alanyl-gamma-D-glutamyl-L-lysyl-D-alanyl-D-alanine(3-) + ditrans,octacis-undecaprenyl phosphate <-> undecaprenyldiphosphonato-N-acetylmuramoyl-L-alanyl-D-gamma-glutamyl-L-lysyl-D-alanyl-D-alanine + UMP(2-) | intracellular | 2.7.8.13 | MetaCyc_GJDS_1596_MONOMER | -
MNXR21181_i | 4 H2O + 2 a peptidoglycan dimer (mycobacteria) <-> H(+) + a peptidoglycan with L,D cross-links (mycobacteria) + 4 D-alanine zwitterion + ω, mono-trans,octa-cis-decaprenyl diphosphate | intracellular | - | - | -
MNXR60968_i: UDP-N-acetylmuramoyl-L-alanyl-D-glutamyl-6-carboxy-L-lysyl-D-alanyl-D-alanine carboxypeptidase | D-alanine zwitterion + UDP-N-acetylmuramoyl-L-alanyl-D-glutamyl-meso-2,6-diaminoheptanedioate-D-alanine(4-) <-> UDP-N-acetylmuramoyl-L-alanyl-D-glutamyl-6-carboxy-L-lysyl-D-alanyl-D-alanine + H2O | intracellular | 3.4.17.8 | MetaCyc_GJDS_746_MONOMER or MetaCyc_GJDS_1715_MONOMER | -
MNXR62358_i | H(+) + a peptidoglycan with D,D cross-link (E. faecium) + 4 D-alanine zwitterion + Undecaprenyl diphosphate <-> 2 a peptidoglycan dimer (E. faeciums) + 3 H2O | intracellular | 3.4.16.4 | MetaCyc_GJDS_746_MONOMER or MetaCyc_GJDS_1715_MONOMER | -
MNXR62278_i | H(+) + a peptidoglycan with D,D cross-link (S. aureus) + 4 D-alanine zwitterion + Undecaprenyl diphosphate <-> 2 a peptidoglycan dimer (S. aureus) + 3 H2O | intracellular | 3.4.16.4 | MetaCyc_GJDS_746_MONOMER or MetaCyc_GJDS_1715_MONOMER | -
MNXR35070_i | D-alanine zwitterion + UDP-N-acetylmuramoyl-L-alanyl-γ-D-glutamyl-L-lysyl-D-alanine <-> UDP-N-acetylmuramoyl-L-alanyl-gamma-D-glutamyl-L-lysyl-D-alanyl-D-alanine(3-) + H2O | intracellular | 3.4.17.14 | MetaCyc_GJDS_746_MONOMER or MetaCyc_GJDS_1715_MONOMER | -
MNXR26369_i | H(+) + UDP-N-acetylmuramoyl-L-alanyl-gamma-D-glutamyl-L-lysyl-D-alanyl-D-alanine(3-) + ADP + phosphate <-> ATP + D-alanyl-D-alanine + UDP-N-acetylmuramoyl-L-alanyl-D-gamma-glutamyl-L-lysine(3-) | intracellular | 6.3.2.10 | MetaCyc_GJDS_1229_MONOMER | -
MNXR19851_i | D-alanine zwitterion + a N-acetylglucosamine--N-acetylmuramyl-(tetrapeptide) pyrophosphoryl-undecaprenol <-> a lipid II + H2O | intracellular | 3.4.16.4 | MetaCyc_GJDS_746_MONOMER or MetaCyc_GJDS_1715_MONOMER | -
MNXR30608_i: citrate hydroxymutase | isocitrate(3-) <-> citrate | intracellular | 4.2.1.3 | SSU1042 | -
MNXR6217_i: 3-isopropylmalate dehydratase | (2S)-2-isopropylmalate(2-) <-> (2R,3S)-3-isopropylmalate(2-) | intracellular | 4.2.1.33 | SSU1739 or SSU1738 or MetaCyc_GJDS_1787_MONOMER or MetaCyc_GJDS_1788_MONOMER | -
MNXR20037_i | a cis-Δ3-decenoyl-[acp] <-> a trans-Δ2-decenoyl-[acp] | intracellular | 5.3.3.14 | - | -
MNXR20342_i | H2O + a trans-Δ2-decenoyl-[acp] <-> an (R)-3-hydroxydecanoyl-[acp] | intracellular | 4.2.1.59 | - | -
MNXR61477_i | H2O + an (S)-2-haloacid <-> (R)-2-hydroxyacid + halide | intracellular | 3.8.1.10, 3.8.1.2 | MetaCyc_GJDS_65_MONOMER or MetaCyc_GJDS_272_MONOMER or MetaCyc_GJDS_375_MONOMER or MetaCyc_GJDS_540_MONOMER or MetaCyc_GJDS_743_MONOMER or MetaCyc_GJDS_896_MONOMER or MetaCyc_GJDS_1018_MONOMER or MetaCyc_GJDS_1046_MONOMER or MetaCyc_GJDS_1075_MONOMER or MetaCyc_GJDS_1279_MONOMER or MetaCyc_GJDS_1309_MONOMER or MetaCyc_GJDS_1366_MONOMER or MetaCyc_GJDS_1374_MONOMER or MetaCyc_GJDS_1631_MONOMER or MetaCyc_GJDS_1660_MONOMER | -
MNXR61838_i | ATP + double-stranded DNA <-> a negatively supercoiled DNA + ADP + phosphate | intracellular | 5.99.1.3 | MetaCyc_GJDS_976_MONOMER or MetaCyc_GJDS_1376_MONOMER | -
MNXR20040_i | a negatively supercoiled DNA <-> a relaxed DNA | intracellular | 5.99.1.2 | MetaCyc_GJDS_758_MONOMER or MetaCyc_GJDS_765_MONOMER or MetaCyc_GJDS_899_MONOMER | -
RXN-14026 | CMP + H2O <-> cytidine + phosphate | intracellular | - | MetaCyc_GJDS_912_MONOMER or MetaCyc_GJDS_1372_MONOMER | -
MNXR22956_i | a cis-2-enoyl-CoA + H2O <-> a (3R)-3-hydroxyacyl-CoA | intracellular | 4.2.1.17 | MetaCyc_GJDS_1659_MONOMER | -
MNXR22911_i | H2O + a trans-2-enoyl-CoA <-> a (3R)-3-hydroxyacyl-CoA | intracellular | 4.2.1.119 | MetaCyc_GJDS_1659_MONOMER | -
MNXR21330_i | H2O + 4-coumaroyl-CoA <-> 3-(4-hydroxyphenyl)-3-hydroxy-propionyl-CoA | intracellular | 4.2.1.17 | MetaCyc_GJDS_1659_MONOMER | -
MNXR20333_i | H2O + a trans-2-enoyl-CoA <-> a (3S)-3-hydroxyacyl-CoA | intracellular | 4.2.1.17, 4.2.1.74 | MetaCyc_GJDS_1659_MONOMER | -
MNXR24096_i | H(+) + 3-isopropenyl-6-oxoheptanoate <-> 7-hydroxy-4-isopropenyl-7-methyloxepan-2-one | intracellular | 1.14.13.105 | - | -
MNXR20792_i | (S)-4,5-dihydroxypentane-2,3-dione <-> (2S,4S)-2-methyl-2,4-dihydroxydihydrofuran-3-one | intracellular | - | - | -
MNXR20794_i | H2O + (2S,4S)-2-methyl-2,4-dihydroxydihydrofuran-3-one <-> (2S,4S)-2-methyl-2,3,3,4-tetrahydroxytetrahydrofuran | intracellular | - | - | -
MNXR62621_i | H(+) + Fe(2+) + hydrogen peroxide <-> Fe(3+) + H2O + hydroxyl | intracellular | - | - | -
MNXR62371_i | H(+) + 8-oxo-GTP <-> GTP + hydroxyl | intracellular | - | - | -
MNXR62372_i | H(+) + 8-oxo-dGTP <-> dGTP(3-) + hydroxyl | intracellular | - | - | -
MNXR22215_i | 2 Fe(2+) + 2 dioxygen <-> 2 Fe(3+) + 2 superoxide | intracellular | - | - | -
MNXR4893_i: superoxide:superoxide oxidoreductase | 2 H(+) + 2 superoxide <-> hydrogen peroxide + dioxygen | intracellular | 1.15.1.1 | MetaCyc_GJDS_1406_MONOMER | -
MNXR49556_i | an epoxyqueuosine34 in tRNA <-> queuosine at position 34 of a tRNA | intracellular | - | MetaCyc_GJDS_1289_MONOMER | -
MNXR63184_i | 2-acylglycerol <-> a monoacylglycerol | intracellular | - | - | -
MNXR726_i: ATP:1,6-anhydro-N-acetylmuramate 6-phosphotransferase | H2O + 1,6-anhydro-N-acetyl-beta-muramate + ATP <-> H(+) + N-acetyl-beta-muramate 6-phosphate + ADP | intracellular | 2.7.1.170 | - | -
MNXR37677_i | purine ribonucleoside + arsenate(2-) <-> ribose-1-arsenate + purine nucleobase | intracellular | 2.4.2.1 | MetaCyc_GJDS_1315_MONOMER or MetaCyc_GJDS_1316_MONOMER | -
RXN-14029 | a purine 2'-deoxyribonucleoside: + phosphate <-> purine nucleobase + 2-deoxy-alpha-D-ribose 1-phosphate(2-) | intracellular | - | MetaCyc_GJDS_1315_MONOMER or MetaCyc_GJDS_1316_MONOMER | -
MNXR37237_i | purine ribonucleoside + phosphate <-> alpha-D-ribose 1-phosphate(2-) + purine nucleobase | intracellular | 2.4.2.1 | MetaCyc_GJDS_1315_MONOMER or MetaCyc_GJDS_1316_MONOMER | -
MNXR62083_i | H(+) + pyrimidine nucleoside + phosphate <-> alpha-D-ribose 1-phosphate(2-) + pyrimidine nucleobase | intracellular | 2.4.2.2 | MetaCyc_GJDS_986_MONOMER | -
MNXR61892_i | H2O + alpha-lactose <-> beta-D-glucose + beta-D-galactose | intracellular | 3.2.1.108, 3.2.1.23 | MetaCyc_GJDS_456_MONOMER | -
MNXR19791_i | beta-D-glucose + a 1,4-β-D-glucan <-> a 1,4-β-D-glucan | intracellular | 3.2.1.74 | MetaCyc_GJDS_208_MONOMER or MetaCyc_GJDS_1913_MONOMER or MetaCyc_GJDS_1980_MONOMER or MetaCyc_GJDS_1982_MONOMER | -
MNXR63104_i | H2O + neolinustatin <-> beta-D-glucose + lotaustralin | intracellular | 3.2.1.21 | MetaCyc_GJDS_208_MONOMER or MetaCyc_GJDS_1913_MONOMER or MetaCyc_GJDS_1980_MONOMER or MetaCyc_GJDS_1982_MONOMER | -
MNXR23025_i | H2O + cis-beta-D-glucosyl-2-hydroxycinnamate <-> beta-D-glucose + cis-2-coumarate | intracellular | 3.2.1.21 | MetaCyc_GJDS_208_MONOMER or MetaCyc_GJDS_1913_MONOMER or MetaCyc_GJDS_1980_MONOMER or MetaCyc_GJDS_1982_MONOMER | -
MNXR10073_i: cellobiose glucohydrolase | 2 beta-D-glucose <-> beta-cellobiose + H2O | intracellular | 3.2.1.108, 3.2.1.21, 3.2.1.74 | MetaCyc_GJDS_208_MONOMER or MetaCyc_GJDS_1913_MONOMER or MetaCyc_GJDS_1980_MONOMER or MetaCyc_GJDS_1982_MONOMER | -
MNXR63102_i | H2O + (R)-4-hydroxymandelonitrile beta-D-glucoside <-> beta-D-glucose + hydrogen cyanide + 4-hydroxybenzaldehyde | intracellular | 3.2.1.21 | MetaCyc_GJDS_208_MONOMER or MetaCyc_GJDS_1913_MONOMER or MetaCyc_GJDS_1980_MONOMER or MetaCyc_GJDS_1982_MONOMER | -
MNXR63103_i | H2O + linustatin <-> beta-D-glucose + linamarin | intracellular | 3.2.1.21 | MetaCyc_GJDS_208_MONOMER or MetaCyc_GJDS_1913_MONOMER or MetaCyc_GJDS_1980_MONOMER or MetaCyc_GJDS_1982_MONOMER | -
MNXR49061_i | beta-D-glucose + a non glucosylated glucose acceptor <-> beta-D-glucoside + H2O | intracellular | 3.2.1.21 | MetaCyc_GJDS_208_MONOMER or MetaCyc_GJDS_1913_MONOMER or MetaCyc_GJDS_1980_MONOMER or MetaCyc_GJDS_1982_MONOMER | -
MNXR24841_i | H2O + alpha,alpha-trehalose 6-phosphate(2-) <-> beta-D-glucose + beta-D-glucose 6-phosphate(2-) | intracellular | 3.2.1.93 | MetaCyc_GJDS_250_MONOMER | -
MNXR61839_i | H2O + 6-phosphonato-beta-D-glucosyl-(1->4)-D-glucose(2-) <-> beta-D-glucose + beta-D-glucose 6-phosphate(2-) | intracellular | 3.2.1.86 | MetaCyc_GJDS_1357_MONOMER or MetaCyc_GJDS_1914_MONOMER | -
MNXR20123_i | H2O + beta-melibiose <-> beta-D-glucose + alpha-D-galactose | intracellular | 3.2.1.22 | MetaCyc_GJDS_199_MONOMER or MetaCyc_GJDS_1423_MONOMER | -
MNXR62547_i | A + alpha-D-galactose <-> H2O + alpha-D-galactoside | intracellular | 3.2.1.22 | MetaCyc_GJDS_199_MONOMER or MetaCyc_GJDS_1423_MONOMER | -
MNXR20373_i | H(+) + alpha-D-galactose 1-phosphate(2-) + ADP <-> ATP + alpha-D-galactose | intracellular | 2.7.1.6 | MetaCyc_GJDS_370_MONOMER | -
MNXR8754_i | beta-D-galactose <-> alpha-D-galactose | intracellular | 5.1.3.3, 5.1.3.- | MetaCyc_GJDS_461_MONOMER or MetaCyc_GJDS_941_MONOMER | -
MNXR21524_i | stachyose + H2O <-> alpha-D-galactose + raffinose | intracellular | 3.2.1.22 | MetaCyc_GJDS_199_MONOMER or MetaCyc_GJDS_1423_MONOMER | -
MNXR6513_i | H2O + raffinose <-> sucrose + alpha-D-galactose | intracellular | 3.2.1.-, 3.2.1.22 | MetaCyc_GJDS_199_MONOMER or MetaCyc_GJDS_1423_MONOMER | -
MNXR63976_i | H2O + methyl β-D-glucoside 6-phosphate <-> methanol + beta-D-glucose 6-phosphate(2-) | intracellular | 3.2.1.86 | MetaCyc_GJDS_1357_MONOMER or MetaCyc_GJDS_1914_MONOMER | -
MNXR19759_i | beta-D-fructofuranose + beta-D-glucose 6-phosphate(2-) <-> sucrose 6(F)-phosphate(2-) + H2O | intracellular | 3.2.1.26 | MetaCyc_GJDS_1216_MONOMER or MetaCyc_GJDS_1669_MONOMER | -
MNXR23879_i | H2O + a trans tetradec-2-enoyl-[acp] <-> an (3R)-3-hydroxymyristoyl-[acp] | intracellular | 4.2.1.59 | MetaCyc_GJDS_1650_MONOMER | -
MNXR24139_i | an AP(apurinic or apyrimidinic) site created by glycosylic bond cleavage <-> a damaged DNA (purine or pyrimidine) | intracellular | 3.2.2.23 | MetaCyc_GJDS_1271_MONOMER | -
MNXR62124_i | (S)-4,5-dihydroxypentane-2,3-dione <-> (2R,4S)-2-methyl-2,4-dihydroxydihydrofuran-3-one | intracellular | - | - | -
MNXR62125_i | H2O + (2R,4S)-2-methyl-2,4-dihydroxydihydrofuran-3-one <-> (2R,4S)-2-methyltetrahydrofuran-2,3,3,4-tetrol | intracellular | - | - | -
MNXR49336_i | peptidylproline (ω = 180) <-> peptidylproline (ω = 0) | intracellular | 5.2.1.8 | MetaCyc_GJDS_430_MONOMER or MetaCyc_GJDS_1224_MONOMER | -
MNXR20567_i | H(+) + N-acetyl-D-glucosamine 6-phosphate + ADP <-> N-acetyl-beta-D-glucosamine + ATP | intracellular | 2.7.1.59 | MetaCyc_GJDS_827_MONOMER | -
MNXR9199_i | a pseudouridine2605 in 23S rRNA <-> a 23S rRNA uridine2605 | intracellular | 5.4.99.22 | MetaCyc_GJDS_1559_MONOMER | -
MNXR20666_i | H2O + a protein-L-tyrosine phosphate <-> a [protein]-L-tyrosine + phosphate | intracellular | 3.1.3.48 | MetaCyc_GJDS_576_MONOMER or MetaCyc_GJDS_1550_MONOMER | -
MNXR61974_i | H(+) + 2,4-dinitrophenyl-S-glutathione + Cl(-) <-> 1-chloro-2,4-dinitrobenzene + glutathione | intracellular | 2.5.1.18 | MetaCyc_GJDS_1209_MONOMER | -
MNXR63158_i | glutathione + 4-hydroxynon-2-enal <-> 4-hydroxy-2-nonenal-glutathione conjugate | intracellular | 2.5.1.18 | MetaCyc_GJDS_1209_MONOMER | -
MNXR20437_i | glutathione + RX <-> HX + a glutathione-toxin conjugate | intracellular | 2.5.1.18 | MetaCyc_GJDS_1209_MONOMER | -
MNXR20655_i | 2 glutathione + an oxidized glutaredoxin <-> glutathione disulfide(2-) + a reduced glutaredoxin | intracellular | 1.8.4.- | - | -
MNXR24324_i | AMP + RNase II substrate with no poly-A tail <-> RNase II poly-A substrate mRNA | intracellular | 3.1.13.1 | MetaCyc_GJDS_1192_MONOMER | -
MNXR63871_i | ADP + single-stranded DNA + phosphate <-> a supercoiled duplex DNA + ATP | intracellular | - | MetaCyc_GJDS_356_MONOMER or MetaCyc_GJDS_564_MONOMER or MetaCyc_GJDS_731_MONOMER or MetaCyc_GJDS_1580_MONOMER or MetaCyc_GJDS_1594_MONOMER or MetaCyc_GJDS_1991_MONOMER | -
MNXR24228_i | GlcNAc-1,6-anhMurNAc-L-Ala-γ-D-Glu-DAP-D-Ala + H2O <-> N-acetyl-β-D-glucosamine(anhydrous)-N-acetylmuramate + L-alanyl-gamma-D-glutamyl-meso-diaminopimelate-D-alanine | intracellular | 3.5.1.28 | MetaCyc_GJDS_1174_MONOMER | -
MNXR38077_i | H(+) + ADP + D-tagatofuranose 6-phosphate(2-) <-> ATP + keto-D-tagatose | intracellular | 2.7.1.101 | MetaCyc_GJDS_227_MONOMER | -
MNXR24206_i | an insertion sequence element IS30 <-> an insertion sequence IS30 with integrated transposon | intracellular | 2.7.7.- | MetaCyc_GJDS_67_MONOMER or MetaCyc_GJDS_69_MONOMER or MetaCyc_GJDS_544_MONOMER or MetaCyc_GJDS_598_MONOMER or MetaCyc_GJDS_599_MONOMER or MetaCyc_GJDS_601_MONOMER or MetaCyc_GJDS_620_MONOMER or MetaCyc_GJDS_621_MONOMER or MetaCyc_GJDS_990_MONOMER or MetaCyc_GJDS_995_MONOMER or MetaCyc_GJDS_1012_MONOMER or MetaCyc_GJDS_1013_MONOMER or MetaCyc_GJDS_1082_MONOMER or MetaCyc_GJDS_1111_MONOMER or MetaCyc_GJDS_1225_MONOMER or MetaCyc_GJDS_1296_MONOMER or MetaCyc_GJDS_1373_MONOMER or MetaCyc_GJDS_1455_MONOMER or MetaCyc_GJDS_1471_MONOMER or MetaCyc_GJDS_1472_MONOMER or MetaCyc_GJDS_1504_MONOMER or MetaCyc_GJDS_1506_MONOMER or MetaCyc_GJDS_1681_MONOMER or MetaCyc_GJDS_1756_MONOMER or MetaCyc_GJDS_1955_MONOMER | -
MNXR24194_i | a DNA segment <-> a DNA segment in reverse orientation | intracellular | 5.99.1.- | MetaCyc_GJDS_78_MONOMER | -
MNXR24216_i | 3-methyladenine + a DNA containing a purinic site <-> a DNA with alkylated adenine + H2O | intracellular | 3.2.2.20 | MetaCyc_GJDS_76_MONOMER | -
MNXR55552_i | H(+) + guanosine 3',5'-bis(diphosphate) + AMP <-> ATP + GDP(2-) | intracellular | 2.7.6.5 | MetaCyc_GJDS_1931_MONOMER | -
MNXR63988_i | H2O + dGDP + an oxidized NrdH glutaredoxin-like protein <-> GDP(2-) + a reduced NrdH glutaredoxin-like protein | intracellular | 1.17.4.- | - | -
MNXR62119_i | CDP + an oxidized NrdH glutaredoxin-like protein <-> H2O + dCDP + a reduced NrdH glutaredoxin-like protein | intracellular | 1.17.4.- | - | -
MNXR63986_i | UDP + a reduced NrdH glutaredoxin-like protein <-> H2O + dUDP + an oxidized NrdH glutaredoxin-like protein | intracellular | 1.17.4.- | - | -
MNXR63987_i | H2O + dADP + an oxidized NrdH glutaredoxin-like protein <-> ADP + a reduced NrdH glutaredoxin-like protein | intracellular | 1.17.4.- | - | -
MNXR2850_i | D-galacturonate <-> D-tagaturonate | intracellular | 5.3.1.12 | MetaCyc_GJDS_1049_MONOMER | -
MNXR62226_i | glycolaldehyde + 2-amino-6-(hydroxymethyl)-7,8-dihydropteridin-4-ol <-> 7,8-dihydromonapterin | intracellular | 4.1.2.25 | MetaCyc_GJDS_1033_MONOMER | -
MNXR62606_i | H2O + Asn-tRNA(Asn) <-> 2 H(+) + L-asparagine zwitterion + tRNA(Asn) | intracellular | 3.1.1.29 | MetaCyc_GJDS_7_MONOMER | -
MNXR61873_i | H2O + N-substituted aminoacyl-tRNA <-> an N-substituted amino acid + polynucleotide | intracellular | 3.1.1.29 | MetaCyc_GJDS_7_MONOMER | -
MNXR63853_i | polynucleotide <-> tRNA containing 5,6-dihydrouridine | intracellular | - | MetaCyc_GJDS_1811_MONOMER | -
MNXR48354_i | a tRNA pseudouridine38-40 <-> a tRNA uridine38-40 | intracellular | 5.4.99.12 | MetaCyc_GJDS_326_MONOMER or MetaCyc_GJDS_1008_MONOMER | -
MNXR58022_i | H2O + 1D-myo-inositol 6-phosphate(2-) <-> myo-inositol + phosphate | intracellular | 3.1.3.25 | MetaCyc_GJDS_1003_MONOMER | -
MNXR63492_i | myo-inositol + D-galactosylononitol <-> 1D-4-O-methyl-myo-inositol + galactinol | intracellular | 2.4.1.- | MetaCyc_GJDS_577_MONOMER | -
MNXR62244_i | myo-inositol + phosphate <-> 1D-myo-inositol (5)-monophosphate + H2O | intracellular | 3.1.3.25 | MetaCyc_GJDS_1003_MONOMER | -
MNXR37344_i | H2O + myo-inositol monophosphate <-> myo-inositol + phosphate | intracellular | 3.1.3.25 | MetaCyc_GJDS_1003_MONOMER | -
MNXR63326_i | H2O + 1D-myo-inositol (2) monophosphate <-> myo-inositol + phosphate | intracellular | - | - | -
MNXR2316_i | (6R)-5,10-methenyltetrahydrofolate + ADP + phosphate <-> (6S)-5-formyltetrahydrofolate(2-) + ATP | intracellular | 6.3.3.2 | MetaCyc_GJDS_1881_MONOMER | -
MNXR63873_i | single-stranded DNA <-> a short RNA Segment | intracellular | 2.7.7.- | MetaCyc_GJDS_1304_MONOMER or MetaCyc_GJDS_1852_MONOMER | -
MNXR59230_i: aryl-sulfate sulfohydrolase | H(+) + phenol + sulfate <-> aryl sulfate + H2O | intracellular | 3.1.6.1 | MetaCyc_GJDS_1149_MONOMER or MetaCyc_GJDS_1172_MONOMER or MetaCyc_GJDS_1842_MONOMER | -
MNXR23438_i | H2O + 7H-purine <-> 2 H(+) + 8-hydroxypurine | intracellular | - | - | -
MNXR23439_i | H2O + 8-hydroxypurine <-> 6,8-dihydroxypurine | intracellular | - | - | -
MNXR23436_i | H2O + hypoxanthine <-> 6,8-dihydroxypurine | intracellular | - | - | -
MNXR63612_i | H2O + 6,8-dihydroxypurine <-> 4 H(+) + urate | intracellular | - | - | -
MNXR11794_i: ATP:D-hexose 6-phosphotransferase | H(+) + D-hexose 6-phosphate + ADP <-> D-hexose + ATP | intracellular | 2.7.1.1 | MetaCyc_GJDS_827_MONOMER | -
MNXR20028_i | a 3'-terminal unsaturated sugar + a 5'-phosphopolynucleotide <-> a DNA containing abasic site | intracellular | 4.2.99.18 | MetaCyc_GJDS_811_MONOMER | -
MNXR61732_i | H2O + a glycopeptide-D-mannosyl-N4-(N-acetyl-D-glucosaminyl)2-asparagine <-> a glycopeptide-D-mannosyl-N4-N-acetyl-D-glucosamine + N-acetyl-D-glucosamine-asparagine | intracellular | 3.2.1.96 | MetaCyc_GJDS_1765_MONOMER | -
MNXR21669_i | H2O + 5-chloro-4-hydroxy-2-oxopentanoate <-> 5-chloro-5-deoxy-D-ribonate | intracellular | 4.2.1.- | MetaCyc_GJDS_1736_MONOMER | -
RXN-14006 | S-methyl-5-thio-D-ribulose 1-phosphate(2-) <-> 1-methylthio-xylulose 5-phosphate: C6H11O7PS | intracellular | - | - | -
MNXR63918_i | H2O + 3-trans,5-cis-tetradecadienoyl-CoA <-> H(+) + CoA + 3-trans,5-cis-tetradecadienoate | intracellular | 3.1.2.- | - | -
MNXR63919_i | 3-trans,5-cis-tetradecadienoyl-CoA <-> 2-trans,5-cis-tetradecadienoyl-CoA | intracellular | - | - | -
MNXR24269_i | H2O + 2-trans,5-cis-tetradecadienoyl-CoA <-> 3-hydroxy-5-cis-tetradecenoyl-CoA | intracellular | - | MetaCyc_GJDS_1659_MONOMER | -
MNXR9196_i | a 16S rRNA pseudouridine516 <-> a 16S rRNA uridine516 | intracellular | 5.4.99.19 | MetaCyc_GJDS_653_MONOMER | -
BIOMASS_REACTION | glycine + L-tyrosine zwitterion + L-aspartate(1-) + L-lysinium(1+) + L-threonine zwitterion + L-isoleucine zwitterion + L-leucine zwitterion + L-valine zwitterion + L-argininium(1+) + L-asparagine zwitterion + glutamate(1-) + L-glutamine zwitterion + L-proline + L-histidine zwitterion + L-alanine zwitterion + L-serine + L-cysteine zwitterion + L-methionine zwitterion + L-phenylalanine + L-tryptophan zwitterion + AMP + GMP(3-) + CMP + UMP(2-) + dAMP + dGMP(2-) + dCMP(2-) + dTMP + glycogen + ATP -> ADP + phosphate + biomass | biomass | - | - | -
MNXR59120_i: Phosphoprotein phosphohydrolase | H2O + a phosphoprotein <-> protein polypeptide chain + phosphate | intracellular | 3.1.3.16 | MetaCyc_GJDS_425_MONOMER | -
MNXR59119_i: ATP:protein phosphotransferase | ATP + protein polypeptide chain <-> a phosphoprotein + ADP | intracellular | 2.7.1.13, 2.7.11.1, 2.7.11.10, 2.7.11.11, 2.7.11.12, 2.7.11.13, 2.7.11.17, 2.7.11.21, 2.7.11.22, 2.7.11.24, 2.7.11.25, 2.7.11.30, 2.7.11.8, 2.7.11.9, 2.7.12.1, 2.7.12.2 | MetaCyc_GJDS_426_MONOMER or MetaCyc_GJDS_1469_MONOMER | -
MNXR19827_i | polypeptide <-> 2 polypeptide | intracellular | 3.4.11.-, 3.4.11.2, 3.4.21.- | MetaCyc_GJDS_2024_MONOMER | -
MNXR63848_i | H2O + beta-D-fructofuranoside <-> beta-D-fructofuranose + beta-D-fructofuranoside | intracellular | 3.2.1.26 | MetaCyc_GJDS_1216_MONOMER | -